# Cardiolipin Biosynthesis CL(22:6(4Z,7Z,10Z,13Z,16Z,19Z)/18:1(9Z)/18:2(9Z,12Z)/16:0) (SMP0701429)

Organism: Rattus norvegicus
Category: Metabolite Pathway / Metabolic
Propagated by homology from SMP0241

## Summary
Cardiolipin (CL) is an important component of the inner mitochondrial membrane where it constitutes about 20% of the total lipid composition. It is essential for the optimal function of numerous enzymes that are involved in mitochondrial energy metabolism (Wikipedia). Cardiolipin biosynthesis occurs mainly in the mitochondria, but there also exists an alternative synthesis route for CDP-diacylglycerol that takes place in the endoplasmic reticulum. This second route may supplement this pathway. All membrane-localized enzymes are coloured dark green in the image. First, dihydroxyacetone phosphate (or glycerone phosphate) from glycolysis is used by the cytosolic enzyme glycerol-3-phosphate dehydrogenase [NAD(+)] to synthesize sn-glycerol 3-phosphate. Second, the mitochondrial outer membrane enzyme glycerol-3-phosphate acyltransferase esterifies an acyl-group to the sn-1 position of sn-glycerol 3-phosphate to form 1-acyl-sn-glycerol 3-phosphate (lysophosphatidic acid or LPA). Third, the enzyme 1-acyl-sn-glycerol-3-phosphate acyltransferase converts LPA into phosphatidic acid (PA or 1,2-diacyl-sn-glycerol 3-phosphate) by esterifying an acyl-group to the sn-2 position of the glycerol backbone. PA is then transferred to the inner mitochondrial membrane to continue cardiolipin synthesis. Fourth, magnesium-dependent phosphatidate cytidylyltransferase catalyzes the conversion of PA into CDP-diacylglycerol. Fifth, CDP-diacylglycerol--glycerol-3-phosphate 3-phosphatidyltransferase synthesizes phosphatidylglycerophosphate (PGP). Sixth, phosphatidylglycerophosphatase and protein-tyrosine phosphatase dephosphorylates PGP to form phosphatidylglycerol (PG). Last, cardiolipin synthase catalyzes the synthesis of cardiolipin by transferring a phosphatidyl group from a second CDP-diacylglycerol to PG. It requires a divalent metal cation cofactor.

## References
PMID 15057822, PMID 22673903, PMID 15489334, PMID 15632090